One subsystem of Lactobacillus brevis TMW 1.6 (Tjmoutinho/Lactobacillus), a genome-scale metabolic model of Levilactobacillus brevis: 55 reactions and 37 genes.
The model file names no subsystems; reactions are grouped by the subsystem or pathway that their identifiers have in BiGG, VMH, KEGG or MetaCyc, so a group may be only a fragment of its pathway.

1. ATP phosphohydrolase (protein-secreting), EC 3.6.1.15, 3.6.1.3, 3.6.1.5
   H2O + ATP => ADP + Phosphate + H+  (cytosol)
   Genes: 1580__SBML_DOT3SBML_DOT__peg_._1030 or 1580__SBML_DOT3SBML_DOT__peg_._2126

2. Adenosine 3',5'-phosphate 5'-nucleotidohydrolase, EC 3.1.4.17, 3.1.4.53
   H2O + cAMP <=> AMP + H+  (cytosol)
   Genes: 1580__SBML_DOT3SBML_DOT__peg_._1793

3. guanosine-3',5'-bis(diphosphate) 3'-diphosphohydrolase, EC 3.1.7.2
   H2O + Guanosine 3',5'-bis(diphosphate) => PPi + GDP  (cytosol)
   Genes: 1580__SBML_DOT3SBML_DOT__peg_._429 or 1580__SBML_DOT3SBML_DOT__peg_._430

4. ATP:AMP phosphotransferase, EC 2.7.4.3
   ATP + AMP + H+ <=> 2 ADP  (cytosol)
   Genes: 1580__SBML_DOT3SBML_DOT__peg_._2209

5. rxn04457
   5-Hydroxy-2-oxo-4-ureido-2,5-dihydro-1H-imidazole-5-carboxylate => CO2 + (R)-Allantoin  (cytosol)

6. Guanosine 3',5'-cyclic phosphate 5'-nucleotidohydrolase, EC 3.1.4.17, 3.1.4.35
   H2O + cGMP <=> H+ + GMP  (cytosol)
   Genes: 1580__SBML_DOT3SBML_DOT__peg_._1793

7. inosine-5'-phosphate:NADP+ oxidoreductase (aminating), EC 1.6.6.8, 1.7.1.7
   NADPH + 2 H+ + GMP => NADP + NH3 + IMP  (cytosol)
   Genes: 1580__SBML_DOT3SBML_DOT__peg_._1266

8. IMP:L-aspartate ligase (GDP-forming), EC 6.3.4.4
   GTP + L-Aspartate + IMP => Phosphate + GDP + 2 H+ + Adenylosuccinate  (cytosol)
   Genes: 1580__SBML_DOT3SBML_DOT__peg_._1265

9. N6-(1,2-dicarboxyethyl)AMP AMP-lyase (fumarate-forming), EC 4.3.2.2
   Adenylosuccinate <=> AMP + Fumarate  (cytosol)
   Genes: 1580__SBML_DOT3SBML_DOT__peg_._1264 or 1580__SBML_DOT3SBML_DOT__peg_._1264

10. 1-(5'-Phosphoribosyl)-5-amino-4-(N-succinocarboxamide)-imidazole AMP-lyase, EC 4.3.2.2
   SAICAR <=> H+ + Fumarate + AICAR  (cytosol)
   Genes: 1580__SBML_DOT3SBML_DOT__peg_._1264 or 1580__SBML_DOT3SBML_DOT__peg_._1264

11. Inosine 5'-monophosphate phosphohydrolase, EC 3.1.3.5, 3.1.3.99
   H2O + IMP => Phosphate + Inosine  (cytosol)
   Genes: 1580__SBML_DOT3SBML_DOT__peg_._1458

12. inosine:phosphate alpha-D-ribosyltransferase, EC 2.4.2.1, 2.4.2.15
   Phosphate + Inosine <=> HYXN + Ribose 1-phosphate  (cytosol)
   Genes: 1580__SBML_DOT3SBML_DOT__peg_._2293

13. IMP:diphosphate phospho-D-ribosyltransferase, EC 2.4.2.8
   PRPP + HYXN => PPi + H+ + IMP  (cytosol)
   Genes: 1580__SBML_DOT3SBML_DOT__peg_._943

14. IMP:NAD+ oxidoreductase, EC 1.1.1.205
   H2O + NAD + IMP <=> NADH + H+ + XMP  (cytosol)
   Genes: 1580__SBML_DOT3SBML_DOT__peg_._1802

15. Xanthosine 5'-phosphate phosphohydrolase, EC 3.1.3.5
   H2O + XMP => Phosphate + Xanthosine  (cytosol)
   Genes: 1580__SBML_DOT3SBML_DOT__peg_._1458

16. Xanthosine ribohydrolase, EC 3.2.2.1, 3.2.2.8
   H2O + Xanthosine <=> D-Ribose + XAN  (cytosol)
   Genes: 1580__SBML_DOT3SBML_DOT__peg_._1070 or 1580__SBML_DOT3SBML_DOT__peg_._1707 or 1580__SBML_DOT3SBML_DOT__peg_._2067

17. Adenosine ribohydrolase, EC 3.2.2.1, 3.2.2.7, 3.2.2.8
   H2O + Adenosine <=> D-Ribose + Adenine  (cytosol)
   Genes: 1580__SBML_DOT3SBML_DOT__peg_._1070 or 1580__SBML_DOT3SBML_DOT__peg_._1707 or 1580__SBML_DOT3SBML_DOT__peg_._2067

18. Inosine ribohydrolase, EC 3.2.2.1, 3.2.2.2, 3.2.2.8
   H2O + Inosine <=> D-Ribose + HYXN  (cytosol)
   Genes: 1580__SBML_DOT3SBML_DOT__peg_._1070 or 1580__SBML_DOT3SBML_DOT__peg_._1707 or 1580__SBML_DOT3SBML_DOT__peg_._2067

19. Guanosine ribohydrolase, EC 3.2.2.1, 3.2.2.8
   H2O + Guanosine <=> D-Ribose + Guanine  (cytosol)
   Genes: 1580__SBML_DOT3SBML_DOT__peg_._1070 or 1580__SBML_DOT3SBML_DOT__peg_._1707 or 1580__SBML_DOT3SBML_DOT__peg_._2067

20. guanosine:phosphate alpha-D-ribosyltransferase, EC 2.4.2.1, 2.4.2.15
   Phosphate + Guanosine <=> Guanine + Ribose 1-phosphate  (cytosol)
   Genes: 1580__SBML_DOT3SBML_DOT__peg_._2293

21. GMP:diphosphate 5-phospho-alpha-D-ribosyltransferase, EC 2.4.2.22, 2.4.2.7, 2.4.2.8
   PRPP + Guanine => PPi + H+ + GMP  (cytosol)
   Genes: 1580__SBML_DOT3SBML_DOT__peg_._943

22. Guanosine 5'-monophosphate phosphohydrolase, EC 3.1.3.5
   H2O + GMP => Phosphate + Guanosine  (cytosol)
   Genes: 1580__SBML_DOT3SBML_DOT__peg_._1458

23. ATP:GMP phosphotransferase, EC 2.7.4.8
   ATP + H+ + GMP <=> ADP + GDP  (cytosol)
   Genes: 1580__SBML_DOT3SBML_DOT__peg_._157 or 1580__SBML_DOT3SBML_DOT__peg_._157

24. Deoxyguanosine:orthophosphate ribosyltransferase, EC 2.4.2.1, 2.4.2.4
   Phosphate + Deoxyguanosine <=> Guanine + deoxyribose-1-phosphate  (cytosol)
   Genes: 1580__SBML_DOT3SBML_DOT__peg_._2293

25. Guanine aminohydrolase, EC 3.5.4.3
   H2O + H+ + Guanine <=> NH3 + XAN  (cytosol)
   Genes: 1580__SBML_DOT3SBML_DOT__peg_._83 or 1580__SBML_DOT3SBML_DOT__peg_._1207

26. XMP:pyrophosphate phosphoribosyltransferase, EC 2.4.2.22, 2.4.2.8
   PRPP + XAN => PPi + H+ + XMP  (cytosol)
   Genes: 1580__SBML_DOT3SBML_DOT__peg_._943 or 1580__SBML_DOT3SBML_DOT__peg_._2256

27. Xanthosine:orthophosphate ribosyltransferase, EC 2.4.2.-, 2.4.2.1
   Phosphate + Xanthosine <=> XAN + Ribose 1-phosphate  (cytosol)
   Genes: 1580__SBML_DOT3SBML_DOT__peg_._2293

28. Adenosine:phosphate alpha-D-ribosyltransferase, EC 2.4.2.1
   Phosphate + Adenosine <=> Adenine + Ribose 1-phosphate  (cytosol)
   Genes: 1580__SBML_DOT3SBML_DOT__peg_._2293

29. AMP:diphosphate phospho-D-ribosyltransferase, EC 2.4.2.7, 2.4.2.8
   PRPP + Adenine => PPi + AMP + H+  (cytosol)
   Genes: 1580__SBML_DOT3SBML_DOT__peg_._493

30. Deoxyadenosine:orthophosphate ribosyltransferase, EC 2.4.2.1
   Phosphate + Deoxyadenosine <=> Adenine + deoxyribose-1-phosphate  (cytosol)
   Genes: 1580__SBML_DOT3SBML_DOT__peg_._2293

31. Deoxyinosine:orthophosphate ribosyltransferase, EC 2.4.2.1, 2.4.2.4
   Phosphate + Deoxyinosine <=> HYXN + deoxyribose-1-phosphate  (cytosol)
   Genes: 1580__SBML_DOT3SBML_DOT__peg_._2293

32. urate-3-ribonucleoside:phosphate D-ribosyltransferase, EC 2.4.2.16
   Phosphate + Urate-3-ribonucleoside <=> Urate + Ribose 1-phosphate  (cytosol)
   Genes: 1580__SBML_DOT3SBML_DOT__peg_._2295

33. ATP:GDP phosphotransferase, EC 2.7.4.6
   ATP + GDP <=> ADP + GTP  (cytosol)
   Genes: 1580__SBML_DOT3SBML_DOT__peg_._486

34. Adenosine 5'-monophosphate phosphohydrolase, EC 3.1.3.5
   H2O + AMP => Phosphate + Adenosine  (cytosol)
   Genes: 1580__SBML_DOT3SBML_DOT__peg_._1458

35. ATP:adenosine 5'-phosphotransferase, EC 2.7.1.20, 2.7.1.74
   ATP + Adenosine <=> ADP + AMP + H+  (cytosol)
   Genes: 1580__SBML_DOT3SBML_DOT__peg_._86

36. Adenosine aminohydrolase, EC 3.5.4.4
   H2O + H+ + Adenosine => NH3 + Inosine  (cytosol)
   Genes: 1580__SBML_DOT3SBML_DOT__peg_._1207

37. ATP:IDP phosphotransferase, EC 2.7.4.6
   ATP + IDP <=> ADP + ITP  (cytosol)
   Genes: 1580__SBML_DOT3SBML_DOT__peg_._486

38. ADPribose ribophosphohydrolase, EC 3.6.1.-, 3.6.1.13, 3.6.1.21
   H2O + ADPribose => AMP + 2 H+ + ribose-5-phosphate  (cytosol)
   Genes: 1580__SBML_DOT3SBML_DOT__peg_._560

39. Ureidoglycine aminohydrolase, EC 3.5.3.-, 3.5.3.26
   H2O + Ureidoglycine <=> NH3 + Ureidoglycolate  (cytosol)
   Genes: 1580__SBML_DOT3SBML_DOT__peg_._1626 or 1580__SBML_DOT3SBML_DOT__peg_._1628

40. 2'-Deoxyadenosine 5'-diphosphate:oxidized-thioredoxin 2'-oxidoreductase, EC 1.17.4.1
   ADP + trdrd => H2O + dADP + trdox  (cytosol)
   Genes: 1580__SBML_DOT3SBML_DOT__peg_._1385 and 1580__SBML_DOT3SBML_DOT__peg_._880 and 1580__SBML_DOT3SBML_DOT__peg_._881

41. ATP:dAMP phosphotransferase, EC 2.7.4.11, 2.7.4.3
   ATP + H+ + dAMP <=> ADP + dADP  (cytosol)
   Genes: 1580__SBML_DOT3SBML_DOT__peg_._2209

42. ATP:dADP phosphotransferase, EC 2.7.4.6
   ATP + dADP <=> ADP + dATP  (cytosol)
   Genes: 1580__SBML_DOT3SBML_DOT__peg_._486

43. ATP:GTP 3'-diphosphotransferase, EC 2.7.6.5
   ATP + GTP <=> AMP + 2 H+ + Guanosine 5'-triphosphate,3'-diphosphate  (cytosol)
   Genes: (1580__SBML_DOT3SBML_DOT__peg_._429 or 1580__SBML_DOT3SBML_DOT__peg_._430) or (1580__SBML_DOT3SBML_DOT__peg_._1131 or 1580__SBML_DOT3SBML_DOT__peg_._592)

44. 2',3'-Cyclic AMP 3'-nucleotidohydrolase, EC 3.1.4.16
   H2O + 2',3'-Cyclic AMP => H+ + 3'-AMP  (cytosol)
   Genes: 1580__SBML_DOT3SBML_DOT__peg_._1710

45. 2',3'-Cyclic GMP 3'-nucleotidohydrolase, EC 3.1.4.16
   H2O + 2',3'-Cyclic GMP => H+ + Gp  (cytosol)
   Genes: 1580__SBML_DOT3SBML_DOT__peg_._1710

46. 2'-Deoxyguanosine 5'-diphosphate:oxidized-thioredoxin 2'-oxidoreductase, EC 1.17.4.1
   GDP + trdrd => H2O + dGDP + trdox  (cytosol)
   Genes: 1580__SBML_DOT3SBML_DOT__peg_._1385 and 1580__SBML_DOT3SBML_DOT__peg_._880 and 1580__SBML_DOT3SBML_DOT__peg_._881

47. ATP:(d)GMP phosphotransferase, EC 2.7.4.12, 2.7.4.8
   ATP + H+ + dGMP <=> ADP + dGDP  (cytosol)
   Genes: 1580__SBML_DOT3SBML_DOT__peg_._157 or 1580__SBML_DOT3SBML_DOT__peg_._157

48. ATP:dGDP phosphotransferase, EC 2.7.4.6
   ATP + dGDP <=> ADP + dGTP  (cytosol)
   Genes: 1580__SBML_DOT3SBML_DOT__peg_._486

49. ATP:carbamate phosphotransferase, EC 2.7.2.2
   ATP + CO2 + NH3 <=> ADP + 2 H+ + Carbamoylphosphate  (cytosol)
   Genes: 1580__SBML_DOT3SBML_DOT__peg_._1627 or 1580__SBML_DOT3SBML_DOT__peg_._1847

50. rxn03323, EC 3.5.3.-
   H2O + 2 H+ + 5-Ureido-4-imidazole carboxylate <=> CO2 + NH3 + 5-Amino-4-imidazole carboxylate  (cytosol)
   Genes: 1580__SBML_DOT3SBML_DOT__peg_._1626 or 1580__SBML_DOT3SBML_DOT__peg_._1628

51. 2'-Deoxyguanosine 5'-monophosphate phosphohydrolase, EC 3.1.3.5
   H2O + dGMP => Phosphate + Deoxyguanosine  (cytosol)
   Genes: 1580__SBML_DOT3SBML_DOT__peg_._1458

52. ATP:deoxyguanosine 5'-phosphotransferase, EC 2.7.1.113
   ATP + Deoxyguanosine <=> ADP + H+ + dGMP  (cytosol)
   Genes: ((1580__SBML_DOT3SBML_DOT__peg_._2176 or 1580__SBML_DOT3SBML_DOT__peg_._640) and (1580__SBML_DOT3SBML_DOT__peg_._2176 or 1580__SBML_DOT3SBML_DOT__peg_._640)) or (1580__SBML_DOT3SBML_DOT__peg_._2176 or 1580__SBML_DOT3SBML_DOT__peg_._640)

53. ATP:deoxyadenosine 5'-phosphotransferase, EC 2.7.1.76
   ATP + Deoxyadenosine <=> ADP + H+ + dAMP  (cytosol)
   Genes: (1580__SBML_DOT3SBML_DOT__peg_._2176 or 1580__SBML_DOT3SBML_DOT__peg_._640) and (1580__SBML_DOT3SBML_DOT__peg_._2176 or 1580__SBML_DOT3SBML_DOT__peg_._640)

54. 2'-Deoxyadenosine 5'-monophosphate phosphohydrolase, EC 3.1.3.5
   H2O + dAMP => Phosphate + Deoxyadenosine  (cytosol)
   Genes: 1580__SBML_DOT3SBML_DOT__peg_._1458

55. Deoxyadenosine aminohydrolase, EC 3.5.4.4
   H2O + H+ + Deoxyadenosine => NH3 + Deoxyinosine  (cytosol)
   Genes: 1580__SBML_DOT3SBML_DOT__peg_._1207

Subsystem: Purine metabolism